One subsystem of Brevinemataceae_MAG_01__testmultiplegenomes_RAST_fbamodel_SEED_model (TheMEMOLab/SalmonMicrobialGenomeAtlas_SMGA), a genome-scale metabolic model of an organism or community that the file does not name: 5 reactions and 5 genes.
The model file names no subsystems; reactions are grouped by the subsystem or pathway that their identifiers have in BiGG, VMH, KEGG or MetaCyc, so a group may be only a fragment of its pathway.

1. L-Alanine:2-oxoglutarate aminotransferase, EC 2.6.1.2
   2-Oxoglutarate + L-Alanine ⇌ Pyruvate + L-Glutamate  (cytosol_0)
   Genes: Brevinemataceae_MAG_01__testmultiplegenomes.RAST.CDS.487

2. L-Aspartate:2-oxoglutarate aminotransferase, EC 2.6.1.1
   2-Oxoglutarate + L-Aspartate ⇌ L-Glutamate + Oxaloacetate  (cytosol_0)
   Genes: Brevinemataceae_MAG_01__testmultiplegenomes.RAST.CDS.143

3. L-Aspartate:ammonia ligase (AMP-forming), EC 6.3.1.1, 6.3.5.4
   ATP + NH3 + L-Aspartate → PPi + AMP + 2 H+ + L-Asparagine  (cytosol_0)
   Genes: Brevinemataceae_MAG_01__testmultiplegenomes.RAST.CDS.259

4. Carbon dioxide ammonia ligase ADP forming carbamate phosphorylating, EC 6.3.4.16, 6.3.4.16-
   H2O + 2 ATP + CO2 + NH3 → 2 ADP + Phosphate + 3 H+ + Carbamoylphosphate  (cytosol_0)
   Genes: Brevinemataceae_MAG_01__testmultiplegenomes.RAST.CDS.428

5. L-Glutamine amidohydrolase, EC 3.5.1.2, 3.5.1.38, 6.3.5.4
   H2O + L-Glutamine → NH3 + L-Glutamate  (cytosol_0)
   Genes: Brevinemataceae_MAG_01__testmultiplegenomes.RAST.CDS.12

Genes: Brevinemataceae_MAG_01__testmultiplegenomes.RAST.CDS.487, Brevinemataceae_MAG_01__testmultiplegenomes.RAST.CDS.259, Brevinemataceae_MAG_01__testmultiplegenomes.RAST.CDS.428, Brevinemataceae_MAG_01__testmultiplegenomes.RAST.CDS.12, Brevinemataceae_MAG_01__testmultiplegenomes.RAST.CDS.143

Subsystem: Alanine, aspartate and glutamate metabolism